One subsystem of Gut microbiome atlas model msp_0179, a genome-scale metabolic model of Coprococcus eutactus 1 (metagenomic species pangenome msp_0179): 28 reactions.
The model file names no subsystems; reactions are grouped by the subsystem or pathway that their identifiers have in BiGG, VMH, KEGG or MetaCyc, so a group may be only a fragment of its pathway.

1. L-Arginine amidinohydrolase, EC 3.5.3.1
   H2O + L-Arginine => Ornithine + Urea  (cytosol)

2. L-Ornithine carboxy-lyase, EC 4.1.1.17
   Ornithine + H+ => CO2 + Putrescine  (cytosol)

3. Acetyl-CoA:alkane-alpha,omega-diamine N-acetyltransferase, EC 2.3.1.57
   Acetyl-CoA + Putrescine => CoA + H+ + N-Acetylputrescine  (cytosol)

4. putrescine:2-oxoglutarate aminotransferase, EC 2.6.1.29, 2.6.1.82
   2-Oxoglutarate + Putrescine <=> L-Glutamate + 4-Aminobutanal  (cytosol)

5. ATP:L-glutamate 5-phosphotransferase, EC 2.7.2.11
   ATP + L-Glutamate + H+ <=> ADP + L-Glutamyl 5-phosphate  (cytosol)

6. L-Glutamate-5-semialdehyde:NADP+ 5-oxidoreductase (phosphorylationg), EC 1.2.1.41
   NADP + Phosphate + L-Glutamate5-semialdehyde <=> NADPH + L-Glutamyl 5-phosphate  (cytosol)

7. Acetyl-CoA:L-glutamate N-acetyltransferase, EC 2.3.1.1
   Acetyl-CoA + L-Glutamate => CoA + H+ + N-Acetyl-L-glutamate  (cytosol)

8. N2-Acetyl-L-ornithine:L-glutamate N-acetyltransferase, EC 2.3.1.35
   L-Glutamate + N-Acetylornithine <=> Ornithine + N-Acetyl-L-glutamate  (cytosol)

9. L-Ornithine ammonia-lyase(cyclizing), EC 4.3.1.12
   Ornithine => NH3 + H+ + L-Proline  (cytosol)

10. L-Proline:NAD+ 5-oxidoreductase, EC 1.5.1.2
   NAD + L-Proline <=> NADH + H+ + 1-Pyrroline-5-carboxylate  (cytosol)

11. L-Proline:NADP+ 5-oxidoreductase, EC 1.5.1.2
   NADP + L-Proline <=> NADPH + H+ + 1-Pyrroline-5-carboxylate  (cytosol)

12. Carbamoyl-phosphate:L-ornithine carbamoyltransferase, EC 2.1.3.3
   Ornithine + Carbamoylphosphate => Phosphate + 2 H+ + Citrulline  (cytosol)

13. ATP:N-acetyl-L-glutamate 5-phosphotransferase, EC 2.7.2.8
   ATP + H+ + N-Acetyl-L-glutamate <=> ADP + n-acetylglutamyl-phosphate  (cytosol)

14. N-Acetyl-L-glutamate-5-semialdehyde:NADP+ 5-oxidoreductase, EC 1.2.1.38
   NADP + Phosphate + 2-Acetamido-5-oxopentanoate <=> NADPH + n-acetylglutamyl-phosphate  (cytosol)

15. N2-Acetyl-L-ornithine:2-oxoglutarate aminotransferase, EC 2.6.1.11
   2-Oxoglutarate + N-Acetylornithine <=> L-Glutamate + 2-Acetamido-5-oxopentanoate  (cytosol)

16. 4-aminobutanal:NAD+ 1-oxidoreductase, EC 1.2.1.19, 1.2.1.3
   H2O + NAD + 4-Aminobutanal => NADH + 2 H+ + GABA  (cytosol)

17. L-Histidine:4-aminobutanoate ligase (AMP-forming), EC 6.3.2.11
   ATP + L-Histidine + GABA => PPi + AMP + Homocarnosine  (cytosol)

18. L-Arginine iminohydrolase, EC 3.5.3.6
   H2O + L-Arginine => NH3 + Citrulline  (cytosol)

19. L-Arginine carboxy-lyase, EC 4.1.1.19
   L-Arginine + H+ => CO2 + Agmatine  (cytosol)

20. Agmatine amidinohydrolase, EC 3.5.3.11
   H2O + Agmatine => Urea + Putrescine  (cytosol)

21. Agmatine iminohydrolase, EC 3.5.3.12
   H2O + Agmatine => NH3 + N-Carbamoylputrescine  (cytosol)

22. N-Carbamoylputrescine amidohydrolase, EC 3.5.1.53
   H2O + 2 H+ + N-Carbamoylputrescine => CO2 + NH3 + Putrescine  (cytosol)

23. Creatinine amidohydrolase, EC 3.5.2.10
   H2O + Creatinine => Creatine  (cytosol)

24. Spermidine:(acceptor) oxidoreductase, EC 1.5.99.6
   H2O + O2 + Spermidine => H2O2 + 4-Aminobutanal + 1,3-Propanediamine  (cytosol)

25. 4-Guanidinobutanamide amidohydrolase, EC 3.5.1.4
   H2O + 4-Guanidinobutanamide => NH3 + 4-Guanidinobutanoate  (cytosol)

26. trans-4-Hydroxy-L-proline:NAD+ 5-oxidoreductase, EC 1.5.1.2, 1.5.1.12
   NAD + trans-4-Hydroxy-L-proline <=> NADH + H+ + 3-Hydroxy-L-1-pyrroline-5-carboxylate  (cytosol)

27. trans-4-Hydroxy-L-proline:NADP+ 5-oxidoreductase, EC 1.5.1.2, 1.5.1.12
   NADP + trans-4-Hydroxy-L-proline <=> NADPH + H+ + 3-Hydroxy-L-1-pyrroline-5-carboxylate  (cytosol)

28. carbamoyl-phosphate:N2-succinyl-L-ornithine carbamoyltransferase, EC 2.1.3.11
   Carbamoylphosphate + N2-Succinyl-L-ornithine <=> Phosphate + N-Succinyl-L-citrulline  (cytosol)

Subsystem: Arginine and proline metabolism